Nucleotides in an organism or community that the file does not name
Subsystem of SRR9219993.asm1 (Gibbons-Lab/2021_microbiome_course_data), a genome-scale metabolic model of an organism or community that the file does not name. It holds 7 reactions and 8 genes.
The model file names no subsystems; reactions are grouped by the subsystem or pathway that their identifiers have in BiGG, VMH, KEGG or MetaCyc, so a group may be only a fragment of its pathway.

1. Adenylate kinase (d form)
   DAMP + DATP <-> 2 DADP  (cytosol)
   Genes: k141_557_19

2. 3'-Phospho-5'-adenylyl sulfate 3'-phosphohydrolase, EC 3.1.3.7
   H2O + 3'-Phosphoadenylyl sulfate -> Adenosine 5'-phosphosulfate + Phosphate  (cytosol)
   Genes: k141_532_86

3. Adenylate kinase
   CMP + CTP <-> 2 CDP  (cytosol)
   Genes: k141_1444_2

4. Adenylate kinase
   CTP + DCMP <-> CDP + DCDP  (cytosol)
   Genes: k141_1444_2

5. Nucleoside-diphosphatase (dUDP), EC 3.6.1.23
   DUDP + H2O -> DUMP + H+ + Phosphate  (cytosol)
   Genes: k141_3201_106

6. Nucleoside-diphosphate kinase (ATP dIDP), EC 2.7.4.6
   ATP + DIDP; 2'-deoxyinosine-5'-diphosphate(3-) <-> ADP + DITP(4-)  (cytosol)
   Genes: k141_791_2

7. Sulfate adenylyltransferase, EC 2.7.7.4
   ATP + H+ + Sulfate -> Adenosine 5'-phosphosulfate + Diphosphate  (cytosol)
   Genes: k141_1262_35 or (k141_1262_36 and k141_1262_37)